Reactions with no subsystem in Komagataella phaffii GS115 (part 74 of 115)
Subsystem of modelPP_hLF (edkerk/pcSecYeastSpecies), a genome-scale metabolic model of Komagataella phaffii GS115. It holds 18092 reactions and 849 genes.

15164. PAS_chr4_0874_Post_translation_PSTA_sec_RAC_complex
   PAS_chr4_0874_peptide -> PAS_chr4_0874_translocate_1  (cytoplasm)

15165. PAS_chr4_0874_Post_translation_PSTA_sec_Ssa1_Ydj1_Snl1_complex
   H2O + ATP + PAS_chr4_0874_translocate_1 -> H+ + Phosphate + ADP + PAS_chr4_0874_translocate_2  (cytoplasm)

15166. PAS_chr4_0874_Post_translation_PSTA_sec_SEC61SEC63C_complex
   PAS_chr4_0874_translocate_2 -> PAS_chr4_0874_translocate_3  (cytoplasm)

15167. PAS_chr4_0877_Post_translation_PSTA_sec_RAC_complex
   PAS_chr4_0877_peptide -> PAS_chr4_0877_translocate_1  (cytoplasm)

15168. PAS_chr4_0877_Post_translation_PSTA_sec_Ssa1_Ydj1_Snl1_complex
   H2O + ATP + PAS_chr4_0877_translocate_1 -> H+ + Phosphate + ADP + PAS_chr4_0877_translocate_2  (cytoplasm)

15169. PAS_chr4_0877_Post_translation_PSTA_sec_SEC61SEC63C_complex
   PAS_chr4_0877_translocate_2 -> PAS_chr4_0877_translocate_3  (cytoplasm)

15170. PAS_chr4_0877_ERNG_NG_OSTC_complex ER N-glycosylation
   (Glc)3(GlcNAc)2(Man)9(PP-Dol)1 + PAS_chr4_0877 -> Dolichyl phosphate + PAS_chr4_0877_G3M9  (endoplasmic reticulum)

15171. PAS_chr4_0877_ERNG_FLI_NG_Cwh41p_complex ER Glycan trimming I
   H2O + PAS_chr4_0877_G3M9 -> D-Glucose + PAS_chr4_0877_G2M9  (endoplasmic reticulum)

15172. PAS_chr4_0877_ERNG_FLII_NG_Rot2p_complex ER Glycan trimming II
   H2O + PAS_chr4_0877_G2M9 -> D-Glucose + PAS_chr4_0877_G1M9  (endoplasmic reticulum)

15173. PAS_chr4_0877_ERNG_FLIII_NG_Rot2p_complex ER Glycan trimming III
   H2O + PAS_chr4_0877_G1M9 -> D-Glucose + PAS_chr4_0877_M9  (endoplasmic reticulum)

15174. PAS_chr4_0877_ERNG_FLIV_NG_Mns1p_complex ER demanosylation I
   H2O + PAS_chr4_0877_M9 -> D-Mannose + PAS_chr4_0877_M8  (endoplasmic reticulum)

15175. PAS_chr4_0877_M8_s_COPII_normal_ERGL1A_sec_Sec12p_Sar1p_Sec23p_Sec24p_Erv29p_Bet1p_Bos1p_complex Pre budding complex forming for soluble proteins
   H2O + GTP + PAS_chr4_0877_M8 -> Phosphate + H+ + GDP + PAS_chr4_0877_M8_COP_coated  (endoplasmic reticulum)

15176. PAS_chr4_0877_M8_s_COPII_normal_ERGL1A_sec_Sec12p_Sar1p_Shl23p_Lst1p_Erv29p_Bet1p_Bos1p_complex Pre budding complex forming for soluble proteins
   H2O + GTP + PAS_chr4_0877_M8 -> Phosphate + H+ + GDP + PAS_chr4_0877_M8_COP_coated  (endoplasmic reticulum)

15177. PAS chr4 0877 M9 ERAD misfold sec Kar2p complex
   8 ATP + 8 H2O + PAS_chr4_0877_M9 -> 8 ADP + 8 Phosphate + 8 H+ + PAS_chr4_0877_M9_misf  (endoplasmic reticulum)

15178. PAS chr4 0877 M9 ERAD2B
   PAS_chr4_0877_M9_misf -> PAS_chr4_0877_M9_misf_G1  (endoplasmic reticulum)

15179. PAS_chr4_0877_M9_ER demanosylation_s_ERAD3A_sec_Mns1p_complex
   H2O + PAS_chr4_0877_M9_misf_G1 -> D-Mannose + PAS_chr4_0877_M9_misf_G2  (endoplasmic reticulum)

15180. PAS_chr4_0877_M9_ERNG_FL_NG_Htm1p_Pdi1P complex ER demanosylation
   H2O + PAS_chr4_0877_M9_misf_G2 -> D-Mannose + PAS_chr4_0877_M9_misf_G3  (endoplasmic reticulum)

15181. PAS chr4 0877 M9 GPImisfoldII
   PAS_chr4_0877_M9_misf_G3 -> PAS_chr4_0877_M9_misf_G4  (endoplasmic reticulum)

15182. PAS_chr4_0877_M9_Survaliancecplx formation of misfoled protein_Yos9p_Hrd3p_Hrd1p_Usa1p_Der1p
   PAS_chr4_0877_M9_misf_G4 -> PAS_chr4_0877_M9_misf_G5  (endoplasmic reticulum)

15183. PAS chr4 0877 M9 cycle accumulation
   PAS_chr4_0877_M9_misf -> PAS_chr4_0877_M9_misf2  (endoplasmic reticulum)

15184. PAS chr4 0877 M9 cycle accumulation sec acc kar2p complex
   80 ATP + 80 H2O + PAS_chr4_0877_M9_misf2 -> 80 ADP + 80 Phosphate + 80 H+ + PAS_chr4_0877_M9_misfolding_acc  (endoplasmic reticulum)

15185. PAS_chr4_0907 folding into c
   PAS_chr4_0907_peptide -> PAS_chr4_0907_folding  (cytoplasm)

15186. PAS_chr4_0907 Misfolding
   PAS_chr4_0907_folding -> PAS_chr4_0907_misfolding  (cytoplasm)

15187. PAS_chr4_0907 Misfolding
   PAS_chr4_0907_misfolding -> PAS_chr4_0907_subunit  (cytoplasm)

15188. r_PAS_chr4_0907_subunit_degradation
   390 H2O + 390 ATP + PAS_chr4_0907_subunit -> 390 H+ + 390 Phosphate + 11 L-Glutamine + 19 L-Glutamate + 390 ADP + 2 L-Methionine + 21 L-Serine + 17 L-Alanine + 22 L-Aspartate + 15 Glycine + 29 L-Asparagine + 15 L-Arginine + 9 L-Tryptophan + 16 L-Phenylalanine + 22 L-Lysine + 9 L-Tyrosine + 9 L-Threonine + 5 L-Cysteine + 21 L-Leucine + 8 L-Histidine + 18 L-Valine + 8 L-Proline + 25 L-Isoleucine  (cytoplasm)

15189. PAS_chr4_0912 folding into c
   PAS_chr4_0912_peptide -> PAS_chr4_0912_folding  (cytoplasm)

15190. PAS_chr4_0912 Misfolding
   PAS_chr4_0912_folding -> PAS_chr4_0912_misfolding  (cytoplasm)

15191. PAS_chr4_0912 Misfolding
   PAS_chr4_0912_misfolding -> PAS_chr4_0912_subunit  (cytoplasm)

15192. r_PAS_chr4_0912_subunit_degradation
   751 H2O + 751 ATP + PAS_chr4_0912_subunit -> 751 H+ + 751 Phosphate + 17 L-Glutamine + 33 L-Glutamate + 751 ADP + 12 L-Methionine + 71 L-Serine + 30 L-Alanine + 33 L-Aspartate + 29 Glycine + 35 L-Asparagine + 37 L-Arginine + 6 L-Tryptophan + 19 L-Phenylalanine + 31 L-Lysine + 15 L-Tyrosine + 32 L-Threonine + 5 L-Cysteine + 62 L-Leucine + 18 L-Histidine + 33 L-Valine + 36 L-Proline + 25 L-Isoleucine  (cytoplasm)

15193. PAS_chr4_0922 folding into c
   PAS_chr4_0922_peptide -> PAS_chr4_0922_folding  (cytoplasm)

15194. PAS_chr4_0922 Misfolding
   PAS_chr4_0922_folding -> PAS_chr4_0922_misfolding  (cytoplasm)

15195. PAS_chr4_0922 Misfolding
   PAS_chr4_0922_misfolding -> PAS_chr4_0922_subunit  (cytoplasm)

15196. r_PAS_chr4_0922_subunit_degradation
   323 H2O + 323 ATP + PAS_chr4_0922_subunit -> 323 H+ + 323 Phosphate + 10 L-Glutamine + 17 L-Glutamate + 323 ADP + 5 L-Methionine + 14 L-Serine + 9 L-Alanine + 18 L-Aspartate + 17 Glycine + 12 L-Asparagine + 14 L-Arginine + 3 L-Tryptophan + 12 L-Phenylalanine + 15 L-Lysine + 10 L-Tyrosine + 13 L-Threonine + 37 L-Leucine + 8 L-Histidine + 14 L-Valine + 9 L-Proline + 13 L-Isoleucine  (cytoplasm)

15197. PAS_chr4_0925 folding into c
   PAS_chr4_0925_peptide -> PAS_chr4_0925_folding  (cytoplasm)

15198. PAS_chr4_0925 Misfolding
   PAS_chr4_0925_folding -> PAS_chr4_0925_misfolding  (cytoplasm)

15199. PAS_chr4_0925 Misfolding
   PAS_chr4_0925_misfolding -> PAS_chr4_0925_subunit  (cytoplasm)

15200. r_PAS_chr4_0925_subunit_degradation
   176 H2O + 176 ATP + PAS_chr4_0925_subunit -> 176 H+ + 176 Phosphate + 4 L-Glutamine + 18 L-Glutamate + 176 ADP + 4 L-Methionine + 10 L-Serine + 9 L-Alanine + 12 L-Aspartate + 8 Glycine + 7 L-Asparagine + 3 L-Arginine + 2 L-Phenylalanine + 8 L-Lysine + 5 L-Tyrosine + 6 L-Threonine + 2 L-Cysteine + 9 L-Leucine + 3 L-Histidine + 9 L-Valine + 6 L-Proline + 12 L-Isoleucine  (cytoplasm)

15201. PAS_chr4_0940 folding into c
   PAS_chr4_0940_peptide -> PAS_chr4_0940_folding  (cytoplasm)

15202. PAS_chr4_0940 Misfolding
   PAS_chr4_0940_folding -> PAS_chr4_0940_misfolding  (cytoplasm)

15203. PAS_chr4_0940 Misfolding
   PAS_chr4_0940_misfolding -> PAS_chr4_0940_subunit  (cytoplasm)

15204. r_PAS_chr4_0940_subunit_degradation
   374 H2O + 374 ATP + PAS_chr4_0940_subunit -> 374 H+ + 374 Phosphate + 10 L-Glutamine + 27 L-Glutamate + 374 ADP + 7 L-Methionine + 20 L-Serine + 14 L-Alanine + 12 L-Aspartate + 21 Glycine + 10 L-Asparagine + 14 L-Arginine + 3 L-Tryptophan + 12 L-Phenylalanine + 21 L-Lysine + 8 L-Tyrosine + 16 L-Threonine + 4 L-Cysteine + 28 L-Leucine + 2 L-Histidine + 23 L-Valine + 17 L-Proline + 20 L-Isoleucine  (cytoplasm)

15205. PAS_chr4_0953_Post_translation_PSTA_sec_RAC_complex
   PAS_chr4_0953_peptide -> PAS_chr4_0953_translocate_1  (cytoplasm)

15206. PAS_chr4_0953_Post_translation_PSTA_sec_Ssa1_Ydj1_Snl1_complex
   H2O + ATP + PAS_chr4_0953_translocate_1 -> H+ + Phosphate + ADP + PAS_chr4_0953_translocate_2  (cytoplasm)

15207. PAS_chr4_0953_Post_translation_PSTA_sec_SEC61SEC63C_complex
   PAS_chr4_0953_translocate_2 -> PAS_chr4_0953_translocate_3  (cytoplasm)

15208. PAS_chr4_0968 folding into c
   PAS_chr4_0968_peptide -> PAS_chr4_0968_folding  (cytoplasm)

15209. PAS_chr4_0968 Misfolding
   PAS_chr4_0968_folding -> PAS_chr4_0968_misfolding  (cytoplasm)

15210. PAS_chr4_0968 Misfolding
   PAS_chr4_0968_misfolding -> PAS_chr4_0968_subunit  (cytoplasm)

15211. r_PAS_chr4_0968_subunit_degradation
   449 H2O + 449 ATP + PAS_chr4_0968_subunit -> 449 H+ + 449 Phosphate + 13 L-Glutamine + 23 L-Glutamate + 449 ADP + 6 L-Methionine + 18 L-Serine + 13 L-Alanine + 16 L-Aspartate + 17 Glycine + 30 L-Asparagine + 19 L-Arginine + 2 L-Tryptophan + 13 L-Phenylalanine + 28 L-Lysine + 8 L-Tyrosine + 16 L-Threonine + 7 L-Cysteine + 46 L-Leucine + 11 L-Histidine + 27 L-Valine + 10 L-Proline + 24 L-Isoleucine  (cytoplasm)

15212. PAS_chr4_0974 folding into c
   PAS_chr4_0974_peptide -> PAS_chr4_0974_folding  (cytoplasm)

15213. PAS_chr4_0974 Misfolding
   PAS_chr4_0974_folding -> PAS_chr4_0974_misfolding  (cytoplasm)

15214. PAS_chr4_0974 Misfolding
   PAS_chr4_0974_misfolding -> PAS_chr4_0974_subunit  (cytoplasm)

15215. r_PAS_chr4_0974_subunit_degradation
   500 H2O + 500 ATP + PAS_chr4_0974_subunit -> 500 H+ + 500 Phosphate + 17 L-Glutamine + 15 L-Glutamate + 500 ADP + 5 L-Methionine + 30 L-Serine + 37 L-Alanine + 28 L-Aspartate + 25 Glycine + 16 L-Asparagine + 15 L-Arginine + 7 L-Tryptophan + 13 L-Phenylalanine + 28 L-Lysine + 12 L-Tyrosine + 15 L-Threonine + L-Cysteine + 41 L-Leucine + 11 L-Histidine + 28 L-Valine + 21 L-Proline + 21 L-Isoleucine  (cytoplasm)

15216. PAS_chr4_0988 folding into c
   PAS_chr4_0988_peptide -> PAS_chr4_0988_folding  (cytoplasm)

15217. PAS_chr4_0988 Misfolding
   PAS_chr4_0988_folding -> PAS_chr4_0988_misfolding  (cytoplasm)

15218. PAS_chr4_0988 Misfolding
   PAS_chr4_0988_misfolding -> PAS_chr4_0988_subunit  (cytoplasm)

15219. r_PAS_chr4_0988_subunit_degradation
   379 H2O + 379 ATP + PAS_chr4_0988_subunit -> 379 H+ + 379 Phosphate + 7 L-Glutamine + 14 L-Glutamate + 379 ADP + 5 L-Methionine + 29 L-Serine + 30 L-Alanine + 14 L-Aspartate + 21 Glycine + 23 L-Asparagine + 9 L-Arginine + 5 L-Tryptophan + 9 L-Phenylalanine + 15 L-Lysine + 13 L-Tyrosine + 14 L-Threonine + 6 L-Cysteine + 19 L-Leucine + 3 L-Histidine + 25 L-Valine + 11 L-Proline + 21 L-Isoleucine  (cytoplasm)

15220. PAS_chr4_0990 folding into c
   PAS_chr4_0990_peptide -> PAS_chr4_0990_folding  (cytoplasm)

15221. PAS_chr4_0990 Misfolding
   PAS_chr4_0990_folding -> PAS_chr4_0990_misfolding  (cytoplasm)

15222. PAS_chr4_0990 Misfolding
   PAS_chr4_0990_misfolding -> PAS_chr4_0990_subunit  (cytoplasm)

15223. r_PAS_chr4_0990_subunit_degradation
   592 H2O + 592 ATP + PAS_chr4_0990_subunit -> 592 H+ + 592 Phosphate + 15 L-Glutamine + 31 L-Glutamate + 592 ADP + 3 L-Methionine + 31 L-Serine + 24 L-Alanine + 31 L-Aspartate + 9 Glycine + 36 L-Asparagine + 8 L-Arginine + 8 L-Tryptophan + 15 L-Phenylalanine + 43 L-Lysine + 13 L-Tyrosine + 26 L-Threonine + L-Cysteine + 80 L-Leucine + 8 L-Histidine + 37 L-Valine + 12 L-Proline + 26 L-Isoleucine  (cytoplasm)

15224. PAS_chr4_0994_Post_translation_PSTA_sec_RAC_complex
   PAS_chr4_0994_peptide -> PAS_chr4_0994_translocate_1  (cytoplasm)

15225. PAS_chr4_0994_Post_translation_PSTA_sec_Ssa1_Ydj1_Snl1_complex
   H2O + ATP + PAS_chr4_0994_translocate_1 -> H+ + Phosphate + ADP + PAS_chr4_0994_translocate_2  (cytoplasm)

15226. PAS_chr4_0994_Post_translation_PSTA_sec_SEC61SEC63C_complex
   PAS_chr4_0994_translocate_2 -> PAS_chr4_0994_translocate_3  (cytoplasm)

15227. PAS_chr4_0994_ERNG_NG_OSTC_complex ER N-glycosylation
   2 (Glc)3(GlcNAc)2(Man)9(PP-Dol)1 + PAS_chr4_0994 -> 2 Dolichyl phosphate + PAS_chr4_0994_G3M9  (endoplasmic reticulum)

15228. PAS_chr4_0994_ERNG_FLI_NG_Cwh41p_complex ER Glycan trimming I
   2 H2O + PAS_chr4_0994_G3M9 -> 2 D-Glucose + PAS_chr4_0994_G2M9  (endoplasmic reticulum)

15229. PAS_chr4_0994_ERNG_FLII_NG_Rot2p_complex ER Glycan trimming II
   2 H2O + PAS_chr4_0994_G2M9 -> 2 D-Glucose + PAS_chr4_0994_G1M9  (endoplasmic reticulum)

15230. PAS_chr4_0994_ERNG_FLIII_NG_Rot2p_complex ER Glycan trimming III
   2 H2O + PAS_chr4_0994_G1M9 -> 2 D-Glucose + PAS_chr4_0994_M9  (endoplasmic reticulum)

15231. PAS_chr4_0994_ERNG_FLIV_NG_Mns1p_complex ER demanosylation I
   2 H2O + PAS_chr4_0994_M9 -> 2 D-Mannose + PAS_chr4_0994_M8  (endoplasmic reticulum)

15232. PAS_chr4_0994_M8_s_COPII_normal_ERGL1A_sec_Sec12p_Sar1p_Sec23p_Sec24p_Erv29p_Bet1p_Bos1p_complex Pre budding complex forming for soluble proteins
   H2O + GTP + PAS_chr4_0994_M8 -> Phosphate + H+ + GDP + PAS_chr4_0994_M8_COP_coated  (endoplasmic reticulum)

15233. PAS_chr4_0994_M8_s_COPII_normal_ERGL1A_sec_Sec12p_Sar1p_Shl23p_Lst1p_Erv29p_Bet1p_Bos1p_complex Pre budding complex forming for soluble proteins
   H2O + GTP + PAS_chr4_0994_M8 -> Phosphate + H+ + GDP + PAS_chr4_0994_M8_COP_coated  (endoplasmic reticulum)

15234. PAS chr4 0994 M9 ERAD misfold sec Kar2p complex
   14 ATP + 14 H2O + PAS_chr4_0994_M9 -> 14 ADP + 14 Phosphate + 14 H+ + PAS_chr4_0994_M9_misf  (endoplasmic reticulum)

15235. PAS chr4 0994 M9 ERAD2B
   PAS_chr4_0994_M9_misf -> PAS_chr4_0994_M9_misf_G1  (endoplasmic reticulum)

15236. PAS_chr4_0994_M9_ER demanosylation_s_ERAD3A_sec_Mns1p_complex
   2 H2O + PAS_chr4_0994_M9_misf_G1 -> 2 D-Mannose + PAS_chr4_0994_M9_misf_G2  (endoplasmic reticulum)

15237. PAS_chr4_0994_M9_ERNG_FL_NG_Htm1p_Pdi1P complex ER demanosylation
   2 H2O + PAS_chr4_0994_M9_misf_G2 -> 2 D-Mannose + PAS_chr4_0994_M9_misf_G3  (endoplasmic reticulum)

15238. PAS chr4 0994 M9 GPImisfoldII
   PAS_chr4_0994_M9_misf_G3 -> PAS_chr4_0994_M9_misf_G4  (endoplasmic reticulum)

15239. PAS_chr4_0994_M9_Survaliancecplx formation of misfoled protein_Yos9p_Hrd3p_Hrd1p_Usa1p_Der1p
   PAS_chr4_0994_M9_misf_G4 -> PAS_chr4_0994_M9_misf_G5  (endoplasmic reticulum)

15240. PAS chr4 0994 M9 cycle accumulation
   PAS_chr4_0994_M9_misf -> PAS_chr4_0994_M9_misf2  (endoplasmic reticulum)

15241. PAS chr4 0994 M9 cycle accumulation sec acc kar2p complex
   140 ATP + 140 H2O + PAS_chr4_0994_M9_misf2 -> 140 ADP + 140 Phosphate + 140 H+ + PAS_chr4_0994_M9_misfolding_acc  (endoplasmic reticulum)

15242. PAS_chr4_0996 folding into c
   PAS_chr4_0996_peptide -> PAS_chr4_0996_folding  (cytoplasm)

15243. PAS_chr4_0996 Misfolding
   PAS_chr4_0996_folding -> PAS_chr4_0996_misfolding  (cytoplasm)

15244. PAS_chr4_0996 Misfolding
   PAS_chr4_0996_misfolding -> PAS_chr4_0996_subunit  (cytoplasm)

15245. r_PAS_chr4_0996_subunit_degradation
   232 H2O + 232 ATP + PAS_chr4_0996_subunit -> 232 H+ + 232 Phosphate + 6 L-Glutamine + 13 L-Glutamate + 232 ADP + 4 L-Methionine + 8 L-Serine + 11 L-Alanine + 11 L-Aspartate + 14 Glycine + 6 L-Asparagine + 6 L-Arginine + 2 L-Tryptophan + 9 L-Phenylalanine + 14 L-Lysine + 7 L-Tyrosine + 10 L-Threonine + 2 L-Cysteine + 12 L-Leucine + 5 L-Histidine + 13 L-Valine + 12 L-Proline + 15 L-Isoleucine  (cytoplasm)

15246. r_PAS_chr1-1_0286_peptide_translation
   2970 H2O + 1485 ATP + 1485 GTP + 42 L-Tyrosyl-tRNA(Tyr) + 29 L-Alanyl-tRNA(Ala) + 26 L-Arginyl-tRNA(Arg) + 29 L-Asparaginyl-tRNA(Asn) + 7 L-Cysteinyl-tRNA(Cys) + 23 L-Glutaminyl-tRNA(Gln) + 55 Glycyl-tRNA(Gly) + 26 L-Histidyl-tRNA(His) + 52 L-Isoleucyl-tRNA(Ile) + 77 L-Leucyl-tRNA(Leu) + 45 L-Lysine-tRNA (Lys) + 10 L-Methionyl-tRNA (Met) + 64 L-Phenylalanyl-tRNA(Phe) + 35 L-Prolyl-tRNA(Pro) + 50 L-Seryl-tRNA(Ser) + 33 L-Threonyl-tRNA(Thr) + 18 L-Tryptophanyl-tRNA(Trp) + 61 L-Valyl-tRNA(Val) + 28 L-Aspartyl-tRNA(Asp) + 32 L-Glutamyl-tRNA(Glu) -> 2970 H+ + 2970 Phosphate + 1485 ADP + 1485 GDP + 42 tRNA(Tyr) + 29 tRNA(Ala) + 26 tRNA(Arg) + 29 tRNA(Asn) + 7 tRNA(Cys) + 23 tRNA(Gln) + 55 tRNA(Gly) + 26 tRNA(His) + 52 tRNA(Ile) + 77 tRNA(Leu) + 45 tRNA(Lys) + 10 tRNA(Met) + 64 tRNA(Phe) + 35 tRNA(Pro) + 50 tRNA(Ser) + 33 tRNA(Thr) + 18 tRNA(Trp) + 61 tRNA(Val) + 28 tRNA(Asp) + 32 tRNA (Glu) + PAS_chr1-1_0286_peptide  (cytoplasm)

15247. r_PAS_chr1-1_0287_peptide_translation
   2018 H2O + 1009 ATP + 1009 GTP + 24 L-Tyrosyl-tRNA(Tyr) + 48 L-Alanyl-tRNA(Ala) + 17 L-Arginyl-tRNA(Arg) + 22 L-Asparaginyl-tRNA(Asn) + 13 L-Cysteinyl-tRNA(Cys) + 14 L-Glutaminyl-tRNA(Gln) + 35 Glycyl-tRNA(Gly) + 7 L-Histidyl-tRNA(His) + 45 L-Isoleucyl-tRNA(Ile) + 49 L-Leucyl-tRNA(Leu) + 24 L-Lysine-tRNA (Lys) + 16 L-Methionyl-tRNA (Met) + 28 L-Phenylalanyl-tRNA(Phe) + 14 L-Prolyl-tRNA(Pro) + 29 L-Seryl-tRNA(Ser) + 39 L-Threonyl-tRNA(Thr) + 9 L-Tryptophanyl-tRNA(Trp) + 35 L-Valyl-tRNA(Val) + 17 L-Aspartyl-tRNA(Asp) + 19 L-Glutamyl-tRNA(Glu) -> 2018 H+ + 2018 Phosphate + 1009 ADP + 1009 GDP + 24 tRNA(Tyr) + 48 tRNA(Ala) + 17 tRNA(Arg) + 22 tRNA(Asn) + 13 tRNA(Cys) + 14 tRNA(Gln) + 35 tRNA(Gly) + 7 tRNA(His) + 45 tRNA(Ile) + 49 tRNA(Leu) + 24 tRNA(Lys) + 16 tRNA(Met) + 28 tRNA(Phe) + 14 tRNA(Pro) + 29 tRNA(Ser) + 39 tRNA(Thr) + 9 tRNA(Trp) + 35 tRNA(Val) + 17 tRNA(Asp) + 19 tRNA (Glu) + PAS_chr1-1_0287_peptide  (cytoplasm)

15248. r_PAS_chr1-1_0299_peptide_translation
   1770 H2O + 885 ATP + 885 GTP + 16 L-Tyrosyl-tRNA(Tyr) + 19 L-Alanyl-tRNA(Ala) + 15 L-Arginyl-tRNA(Arg) + 22 L-Asparaginyl-tRNA(Asn) + 3 L-Cysteinyl-tRNA(Cys) + 31 L-Glutaminyl-tRNA(Gln) + 8 Glycyl-tRNA(Gly) + 9 L-Histidyl-tRNA(His) + 38 L-Isoleucyl-tRNA(Ile) + 61 L-Leucyl-tRNA(Leu) + 39 L-Lysine-tRNA (Lys) + 8 L-Methionyl-tRNA (Met) + 13 L-Phenylalanyl-tRNA(Phe) + 6 L-Prolyl-tRNA(Pro) + 33 L-Seryl-tRNA(Ser) + 33 L-Threonyl-tRNA(Thr) + 3 L-Tryptophanyl-tRNA(Trp) + 23 L-Valyl-tRNA(Val) + 24 L-Aspartyl-tRNA(Asp) + 38 L-Glutamyl-tRNA(Glu) -> 1770 H+ + 1770 Phosphate + 885 ADP + 885 GDP + 16 tRNA(Tyr) + 19 tRNA(Ala) + 15 tRNA(Arg) + 22 tRNA(Asn) + 3 tRNA(Cys) + 31 tRNA(Gln) + 8 tRNA(Gly) + 9 tRNA(His) + 38 tRNA(Ile) + 61 tRNA(Leu) + 39 tRNA(Lys) + 8 tRNA(Met) + 13 tRNA(Phe) + 6 tRNA(Pro) + 33 tRNA(Ser) + 33 tRNA(Thr) + 3 tRNA(Trp) + 23 tRNA(Val) + 24 tRNA(Asp) + 38 tRNA (Glu) + PAS_chr1-1_0299_peptide  (cytoplasm)

15249. r_PAS_chr1-1_0309_peptide_translation
   2314 H2O + 1157 ATP + 1157 GTP + 23 L-Tyrosyl-tRNA(Tyr) + 45 L-Alanyl-tRNA(Ala) + 25 L-Arginyl-tRNA(Arg) + 16 L-Asparaginyl-tRNA(Asn) + 7 L-Cysteinyl-tRNA(Cys) + 18 L-Glutaminyl-tRNA(Gln) + 49 Glycyl-tRNA(Gly) + 8 L-Histidyl-tRNA(His) + 36 L-Isoleucyl-tRNA(Ile) + 44 L-Leucyl-tRNA(Leu) + 34 L-Lysine-tRNA (Lys) + 14 L-Methionyl-tRNA (Met) + 24 L-Phenylalanyl-tRNA(Phe) + 28 L-Prolyl-tRNA(Pro) + 53 L-Seryl-tRNA(Ser) + 31 L-Threonyl-tRNA(Thr) + 5 L-Tryptophanyl-tRNA(Trp) + 43 L-Valyl-tRNA(Val) + 30 L-Aspartyl-tRNA(Asp) + 45 L-Glutamyl-tRNA(Glu) -> 2314 H+ + 2314 Phosphate + 1157 ADP + 1157 GDP + 23 tRNA(Tyr) + 45 tRNA(Ala) + 25 tRNA(Arg) + 16 tRNA(Asn) + 7 tRNA(Cys) + 18 tRNA(Gln) + 49 tRNA(Gly) + 8 tRNA(His) + 36 tRNA(Ile) + 44 tRNA(Leu) + 34 tRNA(Lys) + 14 tRNA(Met) + 24 tRNA(Phe) + 28 tRNA(Pro) + 53 tRNA(Ser) + 31 tRNA(Thr) + 5 tRNA(Trp) + 43 tRNA(Val) + 30 tRNA(Asp) + 45 tRNA (Glu) + PAS_chr1-1_0309_peptide  (cytoplasm)

15250. r_PAS_chr1-1_0313_peptide_translation
   1746 H2O + 873 ATP + 873 GTP + 13 L-Tyrosyl-tRNA(Tyr) + 35 L-Alanyl-tRNA(Ala) + 22 L-Arginyl-tRNA(Arg) + 21 L-Asparaginyl-tRNA(Asn) + 9 L-Cysteinyl-tRNA(Cys) + 11 L-Glutaminyl-tRNA(Gln) + 28 Glycyl-tRNA(Gly) + 14 L-Histidyl-tRNA(His) + 35 L-Isoleucyl-tRNA(Ile) + 37 L-Leucyl-tRNA(Leu) + 29 L-Lysine-tRNA (Lys) + 6 L-Methionyl-tRNA (Met) + 16 L-Phenylalanyl-tRNA(Phe) + 16 L-Prolyl-tRNA(Pro) + 24 L-Seryl-tRNA(Ser) + 27 L-Threonyl-tRNA(Thr) + L-Tryptophanyl-tRNA(Trp) + 32 L-Valyl-tRNA(Val) + 32 L-Aspartyl-tRNA(Asp) + 28 L-Glutamyl-tRNA(Glu) -> 1746 H+ + 1746 Phosphate + 873 ADP + 873 GDP + 13 tRNA(Tyr) + 35 tRNA(Ala) + 22 tRNA(Arg) + 21 tRNA(Asn) + 9 tRNA(Cys) + 11 tRNA(Gln) + 28 tRNA(Gly) + 14 tRNA(His) + 35 tRNA(Ile) + 37 tRNA(Leu) + 29 tRNA(Lys) + 6 tRNA(Met) + 16 tRNA(Phe) + 16 tRNA(Pro) + 24 tRNA(Ser) + 27 tRNA(Thr) + tRNA(Trp) + 32 tRNA(Val) + 32 tRNA(Asp) + 28 tRNA (Glu) + PAS_chr1-1_0313_peptide  (cytoplasm)

15251. r_PAS_chr1-1_0315_peptide_translation
   342 H2O + 171 ATP + 171 GTP + 2 L-Tyrosyl-tRNA(Tyr) + 8 L-Alanyl-tRNA(Ala) + 6 L-Arginyl-tRNA(Arg) + 5 L-Asparaginyl-tRNA(Asn) + 8 L-Glutaminyl-tRNA(Gln) + 4 Glycyl-tRNA(Gly) + 2 L-Histidyl-tRNA(His) + 4 L-Isoleucyl-tRNA(Ile) + 6 L-Leucyl-tRNA(Leu) + 11 L-Lysine-tRNA (Lys) + 2 L-Methionyl-tRNA (Met) + 4 L-Phenylalanyl-tRNA(Phe) + L-Prolyl-tRNA(Pro) + 4 L-Seryl-tRNA(Ser) + 5 L-Threonyl-tRNA(Thr) + L-Valyl-tRNA(Val) + 3 L-Aspartyl-tRNA(Asp) + 9 L-Glutamyl-tRNA(Glu) -> 342 H+ + 342 Phosphate + 171 ADP + 171 GDP + 2 tRNA(Tyr) + 8 tRNA(Ala) + 6 tRNA(Arg) + 5 tRNA(Asn) + 8 tRNA(Gln) + 4 tRNA(Gly) + 2 tRNA(His) + 4 tRNA(Ile) + 6 tRNA(Leu) + 11 tRNA(Lys) + 2 tRNA(Met) + 4 tRNA(Phe) + tRNA(Pro) + 4 tRNA(Ser) + 5 tRNA(Thr) + tRNA(Val) + 3 tRNA(Asp) + 9 tRNA (Glu) + PAS_chr1-1_0315_peptide  (cytoplasm)

15252. r_PAS_chr1-1_0319_peptide_translation
   1418 H2O + 709 ATP + 709 GTP + 12 L-Tyrosyl-tRNA(Tyr) + 30 L-Alanyl-tRNA(Ala) + 12 L-Arginyl-tRNA(Arg) + 19 L-Asparaginyl-tRNA(Asn) + 3 L-Cysteinyl-tRNA(Cys) + 10 L-Glutaminyl-tRNA(Gln) + 27 Glycyl-tRNA(Gly) + 10 L-Histidyl-tRNA(His) + 19 L-Isoleucyl-tRNA(Ile) + 26 L-Leucyl-tRNA(Leu) + 27 L-Lysine-tRNA (Lys) + 9 L-Methionyl-tRNA (Met) + 17 L-Phenylalanyl-tRNA(Phe) + 15 L-Prolyl-tRNA(Pro) + 29 L-Seryl-tRNA(Ser) + 17 L-Threonyl-tRNA(Thr) + 4 L-Tryptophanyl-tRNA(Trp) + 24 L-Valyl-tRNA(Val) + 21 L-Aspartyl-tRNA(Asp) + 23 L-Glutamyl-tRNA(Glu) -> 1418 H+ + 1418 Phosphate + 709 ADP + 709 GDP + 12 tRNA(Tyr) + 30 tRNA(Ala) + 12 tRNA(Arg) + 19 tRNA(Asn) + 3 tRNA(Cys) + 10 tRNA(Gln) + 27 tRNA(Gly) + 10 tRNA(His) + 19 tRNA(Ile) + 26 tRNA(Leu) + 27 tRNA(Lys) + 9 tRNA(Met) + 17 tRNA(Phe) + 15 tRNA(Pro) + 29 tRNA(Ser) + 17 tRNA(Thr) + 4 tRNA(Trp) + 24 tRNA(Val) + 21 tRNA(Asp) + 23 tRNA (Glu) + PAS_chr1-1_0319_peptide  (cytoplasm)

15253. r_PAS_chr1-1_0322_peptide_translation
   514 H2O + 257 ATP + 257 GTP + 4 L-Tyrosyl-tRNA(Tyr) + 15 L-Alanyl-tRNA(Ala) + 6 L-Arginyl-tRNA(Arg) + 4 L-Asparaginyl-tRNA(Asn) + L-Cysteinyl-tRNA(Cys) + 3 L-Glutaminyl-tRNA(Gln) + 3 Glycyl-tRNA(Gly) + 2 L-Histidyl-tRNA(His) + 8 L-Isoleucyl-tRNA(Ile) + 18 L-Leucyl-tRNA(Leu) + 10 L-Lysine-tRNA (Lys) + 3 L-Methionyl-tRNA (Met) + 4 L-Phenylalanyl-tRNA(Phe) + 7 L-Prolyl-tRNA(Pro) + 7 L-Seryl-tRNA(Ser) + 7 L-Threonyl-tRNA(Thr) + L-Tryptophanyl-tRNA(Trp) + 8 L-Valyl-tRNA(Val) + 6 L-Aspartyl-tRNA(Asp) + 11 L-Glutamyl-tRNA(Glu) -> 514 H+ + 514 Phosphate + 257 ADP + 257 GDP + 4 tRNA(Tyr) + 15 tRNA(Ala) + 6 tRNA(Arg) + 4 tRNA(Asn) + tRNA(Cys) + 3 tRNA(Gln) + 3 tRNA(Gly) + 2 tRNA(His) + 8 tRNA(Ile) + 18 tRNA(Leu) + 10 tRNA(Lys) + 3 tRNA(Met) + 4 tRNA(Phe) + 7 tRNA(Pro) + 7 tRNA(Ser) + 7 tRNA(Thr) + tRNA(Trp) + 8 tRNA(Val) + 6 tRNA(Asp) + 11 tRNA (Glu) + PAS_chr1-1_0322_peptide  (cytoplasm)

15254. r_PAS_chr1-1_0323_peptide_translation
   1346 H2O + 673 ATP + 673 GTP + 15 L-Tyrosyl-tRNA(Tyr) + 11 L-Alanyl-tRNA(Ala) + 13 L-Arginyl-tRNA(Arg) + 24 L-Asparaginyl-tRNA(Asn) + 4 L-Cysteinyl-tRNA(Cys) + 14 L-Glutaminyl-tRNA(Gln) + 15 Glycyl-tRNA(Gly) + 6 L-Histidyl-tRNA(His) + 19 L-Isoleucyl-tRNA(Ile) + 37 L-Leucyl-tRNA(Leu) + 23 L-Lysine-tRNA (Lys) + 9 L-Methionyl-tRNA (Met) + 24 L-Phenylalanyl-tRNA(Phe) + 23 L-Prolyl-tRNA(Pro) + 17 L-Seryl-tRNA(Ser) + 15 L-Threonyl-tRNA(Thr) + 2 L-Tryptophanyl-tRNA(Trp) + 18 L-Valyl-tRNA(Val) + 19 L-Aspartyl-tRNA(Asp) + 28 L-Glutamyl-tRNA(Glu) -> 1346 H+ + 1346 Phosphate + 673 ADP + 673 GDP + 15 tRNA(Tyr) + 11 tRNA(Ala) + 13 tRNA(Arg) + 24 tRNA(Asn) + 4 tRNA(Cys) + 14 tRNA(Gln) + 15 tRNA(Gly) + 6 tRNA(His) + 19 tRNA(Ile) + 37 tRNA(Leu) + 23 tRNA(Lys) + 9 tRNA(Met) + 24 tRNA(Phe) + 23 tRNA(Pro) + 17 tRNA(Ser) + 15 tRNA(Thr) + 2 tRNA(Trp) + 18 tRNA(Val) + 19 tRNA(Asp) + 28 tRNA (Glu) + PAS_chr1-1_0323_peptide  (cytoplasm)

15255. r_PAS_chr1-1_0324_peptide_translation
   1562 H2O + 781 ATP + 781 GTP + 13 L-Tyrosyl-tRNA(Tyr) + 28 L-Alanyl-tRNA(Ala) + 12 L-Arginyl-tRNA(Arg) + 25 L-Asparaginyl-tRNA(Asn) + 3 L-Cysteinyl-tRNA(Cys) + 15 L-Glutaminyl-tRNA(Gln) + 31 Glycyl-tRNA(Gly) + 7 L-Histidyl-tRNA(His) + 34 L-Isoleucyl-tRNA(Ile) + 40 L-Leucyl-tRNA(Leu) + 24 L-Lysine-tRNA (Lys) + 7 L-Methionyl-tRNA (Met) + 17 L-Phenylalanyl-tRNA(Phe) + 9 L-Prolyl-tRNA(Pro) + 37 L-Seryl-tRNA(Ser) + 16 L-Threonyl-tRNA(Thr) + 2 L-Tryptophanyl-tRNA(Trp) + 22 L-Valyl-tRNA(Val) + 27 L-Aspartyl-tRNA(Asp) + 21 L-Glutamyl-tRNA(Glu) -> 1562 H+ + 1562 Phosphate + 781 ADP + 781 GDP + 13 tRNA(Tyr) + 28 tRNA(Ala) + 12 tRNA(Arg) + 25 tRNA(Asn) + 3 tRNA(Cys) + 15 tRNA(Gln) + 31 tRNA(Gly) + 7 tRNA(His) + 34 tRNA(Ile) + 40 tRNA(Leu) + 24 tRNA(Lys) + 7 tRNA(Met) + 17 tRNA(Phe) + 9 tRNA(Pro) + 37 tRNA(Ser) + 16 tRNA(Thr) + 2 tRNA(Trp) + 22 tRNA(Val) + 27 tRNA(Asp) + 21 tRNA (Glu) + PAS_chr1-1_0324_peptide  (cytoplasm)

15256. r_PAS_chr1-1_0341_peptide_translation
   2154 H2O + 1077 ATP + 1077 GTP + 21 L-Tyrosyl-tRNA(Tyr) + 42 L-Alanyl-tRNA(Ala) + 17 L-Arginyl-tRNA(Arg) + 24 L-Asparaginyl-tRNA(Asn) + 4 L-Cysteinyl-tRNA(Cys) + 8 L-Glutaminyl-tRNA(Gln) + 45 Glycyl-tRNA(Gly) + 5 L-Histidyl-tRNA(His) + 63 L-Isoleucyl-tRNA(Ile) + 49 L-Leucyl-tRNA(Leu) + 20 L-Lysine-tRNA (Lys) + 10 L-Methionyl-tRNA (Met) + 42 L-Phenylalanyl-tRNA(Phe) + 23 L-Prolyl-tRNA(Pro) + 38 L-Seryl-tRNA(Ser) + 34 L-Threonyl-tRNA(Thr) + 21 L-Tryptophanyl-tRNA(Trp) + 33 L-Valyl-tRNA(Val) + 13 L-Aspartyl-tRNA(Asp) + 26 L-Glutamyl-tRNA(Glu) -> 2154 H+ + 2154 Phosphate + 1077 ADP + 1077 GDP + 21 tRNA(Tyr) + 42 tRNA(Ala) + 17 tRNA(Arg) + 24 tRNA(Asn) + 4 tRNA(Cys) + 8 tRNA(Gln) + 45 tRNA(Gly) + 5 tRNA(His) + 63 tRNA(Ile) + 49 tRNA(Leu) + 20 tRNA(Lys) + 10 tRNA(Met) + 42 tRNA(Phe) + 23 tRNA(Pro) + 38 tRNA(Ser) + 34 tRNA(Thr) + 21 tRNA(Trp) + 33 tRNA(Val) + 13 tRNA(Asp) + 26 tRNA (Glu) + PAS_chr1-1_0341_peptide  (cytoplasm)

15257. r_PAS_chr1-1_0354_peptide_translation
   2102 H2O + 1051 ATP + 1051 GTP + 25 L-Tyrosyl-tRNA(Tyr) + 36 L-Alanyl-tRNA(Ala) + 27 L-Arginyl-tRNA(Arg) + 19 L-Asparaginyl-tRNA(Asn) + 14 L-Cysteinyl-tRNA(Cys) + 20 L-Glutaminyl-tRNA(Gln) + 35 Glycyl-tRNA(Gly) + 8 L-Histidyl-tRNA(His) + 31 L-Isoleucyl-tRNA(Ile) + 65 L-Leucyl-tRNA(Leu) + 21 L-Lysine-tRNA (Lys) + 20 L-Methionyl-tRNA (Met) + 30 L-Phenylalanyl-tRNA(Phe) + 11 L-Prolyl-tRNA(Pro) + 28 L-Seryl-tRNA(Ser) + 31 L-Threonyl-tRNA(Thr) + 15 L-Tryptophanyl-tRNA(Trp) + 42 L-Valyl-tRNA(Val) + 23 L-Aspartyl-tRNA(Asp) + 24 L-Glutamyl-tRNA(Glu) -> 2102 H+ + 2102 Phosphate + 1051 ADP + 1051 GDP + 25 tRNA(Tyr) + 36 tRNA(Ala) + 27 tRNA(Arg) + 19 tRNA(Asn) + 14 tRNA(Cys) + 20 tRNA(Gln) + 35 tRNA(Gly) + 8 tRNA(His) + 31 tRNA(Ile) + 65 tRNA(Leu) + 21 tRNA(Lys) + 20 tRNA(Met) + 30 tRNA(Phe) + 11 tRNA(Pro) + 28 tRNA(Ser) + 31 tRNA(Thr) + 15 tRNA(Trp) + 42 tRNA(Val) + 23 tRNA(Asp) + 24 tRNA (Glu) + PAS_chr1-1_0354_peptide  (cytoplasm)

15258. r_PAS_chr1-1_0357_peptide_translation
   1434 H2O + 717 ATP + 717 GTP + 17 L-Tyrosyl-tRNA(Tyr) + 25 L-Alanyl-tRNA(Ala) + 9 L-Arginyl-tRNA(Arg) + 19 L-Asparaginyl-tRNA(Asn) + 9 L-Cysteinyl-tRNA(Cys) + 7 L-Glutaminyl-tRNA(Gln) + 37 Glycyl-tRNA(Gly) + 6 L-Histidyl-tRNA(His) + 24 L-Isoleucyl-tRNA(Ile) + 21 L-Leucyl-tRNA(Leu) + 32 L-Lysine-tRNA (Lys) + 9 L-Methionyl-tRNA (Met) + 16 L-Phenylalanyl-tRNA(Phe) + 15 L-Prolyl-tRNA(Pro) + 23 L-Seryl-tRNA(Ser) + 15 L-Threonyl-tRNA(Thr) + 6 L-Tryptophanyl-tRNA(Trp) + 22 L-Valyl-tRNA(Val) + 22 L-Aspartyl-tRNA(Asp) + 24 L-Glutamyl-tRNA(Glu) -> 1434 H+ + 1434 Phosphate + 717 ADP + 717 GDP + 17 tRNA(Tyr) + 25 tRNA(Ala) + 9 tRNA(Arg) + 19 tRNA(Asn) + 9 tRNA(Cys) + 7 tRNA(Gln) + 37 tRNA(Gly) + 6 tRNA(His) + 24 tRNA(Ile) + 21 tRNA(Leu) + 32 tRNA(Lys) + 9 tRNA(Met) + 16 tRNA(Phe) + 15 tRNA(Pro) + 23 tRNA(Ser) + 15 tRNA(Thr) + 6 tRNA(Trp) + 22 tRNA(Val) + 22 tRNA(Asp) + 24 tRNA (Glu) + PAS_chr1-1_0357_peptide  (cytoplasm)

15259. r_PAS_chr1-1_0358_peptide_translation
   1618 H2O + 809 ATP + 809 GTP + 25 L-Tyrosyl-tRNA(Tyr) + 18 L-Alanyl-tRNA(Ala) + 19 L-Arginyl-tRNA(Arg) + 15 L-Asparaginyl-tRNA(Asn) + 4 L-Cysteinyl-tRNA(Cys) + 13 L-Glutaminyl-tRNA(Gln) + 19 Glycyl-tRNA(Gly) + 11 L-Histidyl-tRNA(His) + 26 L-Isoleucyl-tRNA(Ile) + 46 L-Leucyl-tRNA(Leu) + 26 L-Lysine-tRNA (Lys) + 13 L-Methionyl-tRNA (Met) + 31 L-Phenylalanyl-tRNA(Phe) + 15 L-Prolyl-tRNA(Pro) + 36 L-Seryl-tRNA(Ser) + 19 L-Threonyl-tRNA(Thr) + 12 L-Tryptophanyl-tRNA(Trp) + 23 L-Valyl-tRNA(Val) + 12 L-Aspartyl-tRNA(Asp) + 21 L-Glutamyl-tRNA(Glu) -> 1618 H+ + 1618 Phosphate + 809 ADP + 809 GDP + 25 tRNA(Tyr) + 18 tRNA(Ala) + 19 tRNA(Arg) + 15 tRNA(Asn) + 4 tRNA(Cys) + 13 tRNA(Gln) + 19 tRNA(Gly) + 11 tRNA(His) + 26 tRNA(Ile) + 46 tRNA(Leu) + 26 tRNA(Lys) + 13 tRNA(Met) + 31 tRNA(Phe) + 15 tRNA(Pro) + 36 tRNA(Ser) + 19 tRNA(Thr) + 12 tRNA(Trp) + 23 tRNA(Val) + 12 tRNA(Asp) + 21 tRNA (Glu) + PAS_chr1-1_0358_peptide  (cytoplasm)

15260. r_PAS_chr1-1_0360_peptide_translation
   1242 H2O + 621 ATP + 621 GTP + 9 L-Tyrosyl-tRNA(Tyr) + 20 L-Alanyl-tRNA(Ala) + 11 L-Arginyl-tRNA(Arg) + 17 L-Asparaginyl-tRNA(Asn) + 2 L-Cysteinyl-tRNA(Cys) + 6 L-Glutaminyl-tRNA(Gln) + 21 Glycyl-tRNA(Gly) + 5 L-Histidyl-tRNA(His) + 22 L-Isoleucyl-tRNA(Ile) + 35 L-Leucyl-tRNA(Leu) + 25 L-Lysine-tRNA (Lys) + 5 L-Methionyl-tRNA (Met) + 8 L-Phenylalanyl-tRNA(Phe) + 18 L-Prolyl-tRNA(Pro) + 18 L-Seryl-tRNA(Ser) + 18 L-Threonyl-tRNA(Thr) + 7 L-Tryptophanyl-tRNA(Trp) + 21 L-Valyl-tRNA(Val) + 22 L-Aspartyl-tRNA(Asp) + 20 L-Glutamyl-tRNA(Glu) -> 1242 H+ + 1242 Phosphate + 621 ADP + 621 GDP + 9 tRNA(Tyr) + 20 tRNA(Ala) + 11 tRNA(Arg) + 17 tRNA(Asn) + 2 tRNA(Cys) + 6 tRNA(Gln) + 21 tRNA(Gly) + 5 tRNA(His) + 22 tRNA(Ile) + 35 tRNA(Leu) + 25 tRNA(Lys) + 5 tRNA(Met) + 8 tRNA(Phe) + 18 tRNA(Pro) + 18 tRNA(Ser) + 18 tRNA(Thr) + 7 tRNA(Trp) + 21 tRNA(Val) + 22 tRNA(Asp) + 20 tRNA (Glu) + PAS_chr1-1_0360_peptide  (cytoplasm)

15261. r_PAS_chr1-1_0373_peptide_translation
   2970 H2O + 1485 ATP + 1485 GTP + 38 L-Tyrosyl-tRNA(Tyr) + 60 L-Alanyl-tRNA(Ala) + 32 L-Arginyl-tRNA(Arg) + 44 L-Asparaginyl-tRNA(Asn) + 7 L-Cysteinyl-tRNA(Cys) + 34 L-Glutaminyl-tRNA(Gln) + 28 Glycyl-tRNA(Gly) + 18 L-Histidyl-tRNA(His) + 42 L-Isoleucyl-tRNA(Ile) + 89 L-Leucyl-tRNA(Leu) + 74 L-Lysine-tRNA (Lys) + 11 L-Methionyl-tRNA (Met) + 37 L-Phenylalanyl-tRNA(Phe) + 20 L-Prolyl-tRNA(Pro) + 40 L-Seryl-tRNA(Ser) + 29 L-Threonyl-tRNA(Thr) + 5 L-Tryptophanyl-tRNA(Trp) + 37 L-Valyl-tRNA(Val) + 48 L-Aspartyl-tRNA(Asp) + 49 L-Glutamyl-tRNA(Glu) -> 2970 H+ + 2970 Phosphate + 1485 ADP + 1485 GDP + 38 tRNA(Tyr) + 60 tRNA(Ala) + 32 tRNA(Arg) + 44 tRNA(Asn) + 7 tRNA(Cys) + 34 tRNA(Gln) + 28 tRNA(Gly) + 18 tRNA(His) + 42 tRNA(Ile) + 89 tRNA(Leu) + 74 tRNA(Lys) + 11 tRNA(Met) + 37 tRNA(Phe) + 20 tRNA(Pro) + 40 tRNA(Ser) + 29 tRNA(Thr) + 5 tRNA(Trp) + 37 tRNA(Val) + 48 tRNA(Asp) + 49 tRNA (Glu) + PAS_chr1-1_0373_peptide  (cytoplasm)

15262. r_PAS_chr1-1_0389_peptide_translation
   1866 H2O + 933 ATP + 933 GTP + 16 L-Tyrosyl-tRNA(Tyr) + 32 L-Alanyl-tRNA(Ala) + 27 L-Arginyl-tRNA(Arg) + 16 L-Asparaginyl-tRNA(Asn) + 2 L-Cysteinyl-tRNA(Cys) + 14 L-Glutaminyl-tRNA(Gln) + 34 Glycyl-tRNA(Gly) + 10 L-Histidyl-tRNA(His) + 28 L-Isoleucyl-tRNA(Ile) + 53 L-Leucyl-tRNA(Leu) + 28 L-Lysine-tRNA (Lys) + 15 L-Methionyl-tRNA (Met) + 18 L-Phenylalanyl-tRNA(Phe) + 12 L-Prolyl-tRNA(Pro) + 36 L-Seryl-tRNA(Ser) + 28 L-Threonyl-tRNA(Thr) + 5 L-Tryptophanyl-tRNA(Trp) + 22 L-Valyl-tRNA(Val) + 32 L-Aspartyl-tRNA(Asp) + 38 L-Glutamyl-tRNA(Glu) -> 1866 H+ + 1866 Phosphate + 933 ADP + 933 GDP + 16 tRNA(Tyr) + 32 tRNA(Ala) + 27 tRNA(Arg) + 16 tRNA(Asn) + 2 tRNA(Cys) + 14 tRNA(Gln) + 34 tRNA(Gly) + 10 tRNA(His) + 28 tRNA(Ile) + 53 tRNA(Leu) + 28 tRNA(Lys) + 15 tRNA(Met) + 18 tRNA(Phe) + 12 tRNA(Pro) + 36 tRNA(Ser) + 28 tRNA(Thr) + 5 tRNA(Trp) + 22 tRNA(Val) + 32 tRNA(Asp) + 38 tRNA (Glu) + PAS_chr1-1_0389_peptide  (cytoplasm)

15263. r_PAS_chr1-1_0390_peptide_translation
   2210 H2O + 1105 ATP + 1105 GTP + 22 L-Tyrosyl-tRNA(Tyr) + 50 L-Alanyl-tRNA(Ala) + 29 L-Arginyl-tRNA(Arg) + 10 L-Asparaginyl-tRNA(Asn) + 9 L-Cysteinyl-tRNA(Cys) + 21 L-Glutaminyl-tRNA(Gln) + 39 Glycyl-tRNA(Gly) + 9 L-Histidyl-tRNA(His) + 27 L-Isoleucyl-tRNA(Ile) + 62 L-Leucyl-tRNA(Leu) + 41 L-Lysine-tRNA (Lys) + 9 L-Methionyl-tRNA (Met) + 22 L-Phenylalanyl-tRNA(Phe) + 23 L-Prolyl-tRNA(Pro) + 31 L-Seryl-tRNA(Ser) + 36 L-Threonyl-tRNA(Thr) + 4 L-Tryptophanyl-tRNA(Trp) + 31 L-Valyl-tRNA(Val) + 31 L-Aspartyl-tRNA(Asp) + 46 L-Glutamyl-tRNA(Glu) -> 2210 H+ + 2210 Phosphate + 1105 ADP + 1105 GDP + 22 tRNA(Tyr) + 50 tRNA(Ala) + 29 tRNA(Arg) + 10 tRNA(Asn) + 9 tRNA(Cys) + 21 tRNA(Gln) + 39 tRNA(Gly) + 9 tRNA(His) + 27 tRNA(Ile) + 62 tRNA(Leu) + 41 tRNA(Lys) + 9 tRNA(Met) + 22 tRNA(Phe) + 23 tRNA(Pro) + 31 tRNA(Ser) + 36 tRNA(Thr) + 4 tRNA(Trp) + 31 tRNA(Val) + 31 tRNA(Asp) + 46 tRNA (Glu) + PAS_chr1-1_0390_peptide  (cytoplasm)

15264. r_PAS_chr1-1_0391_peptide_translation
   2714 H2O + 1357 ATP + 1357 GTP + 20 L-Tyrosyl-tRNA(Tyr) + 51 L-Alanyl-tRNA(Ala) + 28 L-Arginyl-tRNA(Arg) + 26 L-Asparaginyl-tRNA(Asn) + 12 L-Cysteinyl-tRNA(Cys) + 25 L-Glutaminyl-tRNA(Gln) + 34 Glycyl-tRNA(Gly) + 10 L-Histidyl-tRNA(His) + 41 L-Isoleucyl-tRNA(Ile) + 58 L-Leucyl-tRNA(Leu) + 61 L-Lysine-tRNA (Lys) + 13 L-Methionyl-tRNA (Met) + 28 L-Phenylalanyl-tRNA(Phe) + 36 L-Prolyl-tRNA(Pro) + 43 L-Seryl-tRNA(Ser) + 37 L-Threonyl-tRNA(Thr) + 12 L-Tryptophanyl-tRNA(Trp) + 48 L-Valyl-tRNA(Val) + 48 L-Aspartyl-tRNA(Asp) + 47 L-Glutamyl-tRNA(Glu) -> 2714 H+ + 2714 Phosphate + 1357 ADP + 1357 GDP + 20 tRNA(Tyr) + 51 tRNA(Ala) + 28 tRNA(Arg) + 26 tRNA(Asn) + 12 tRNA(Cys) + 25 tRNA(Gln) + 34 tRNA(Gly) + 10 tRNA(His) + 41 tRNA(Ile) + 58 tRNA(Leu) + 61 tRNA(Lys) + 13 tRNA(Met) + 28 tRNA(Phe) + 36 tRNA(Pro) + 43 tRNA(Ser) + 37 tRNA(Thr) + 12 tRNA(Trp) + 48 tRNA(Val) + 48 tRNA(Asp) + 47 tRNA (Glu) + PAS_chr1-1_0391_peptide  (cytoplasm)

15265. r_PAS_chr1-1_0392_peptide_translation
   1918 H2O + 959 ATP + 959 GTP + 9 L-Tyrosyl-tRNA(Tyr) + 14 L-Alanyl-tRNA(Ala) + 26 L-Arginyl-tRNA(Arg) + 15 L-Asparaginyl-tRNA(Asn) + 11 L-Cysteinyl-tRNA(Cys) + 22 L-Glutaminyl-tRNA(Gln) + 27 Glycyl-tRNA(Gly) + 13 L-Histidyl-tRNA(His) + 29 L-Isoleucyl-tRNA(Ile) + 44 L-Leucyl-tRNA(Leu) + 32 L-Lysine-tRNA (Lys) + 13 L-Methionyl-tRNA (Met) + 31 L-Phenylalanyl-tRNA(Phe) + 23 L-Prolyl-tRNA(Pro) + 44 L-Seryl-tRNA(Ser) + 27 L-Threonyl-tRNA(Thr) + 9 L-Tryptophanyl-tRNA(Trp) + 30 L-Valyl-tRNA(Val) + 25 L-Aspartyl-tRNA(Asp) + 35 L-Glutamyl-tRNA(Glu) -> 1918 H+ + 1918 Phosphate + 959 ADP + 959 GDP + 9 tRNA(Tyr) + 14 tRNA(Ala) + 26 tRNA(Arg) + 15 tRNA(Asn) + 11 tRNA(Cys) + 22 tRNA(Gln) + 27 tRNA(Gly) + 13 tRNA(His) + 29 tRNA(Ile) + 44 tRNA(Leu) + 32 tRNA(Lys) + 13 tRNA(Met) + 31 tRNA(Phe) + 23 tRNA(Pro) + 44 tRNA(Ser) + 27 tRNA(Thr) + 9 tRNA(Trp) + 30 tRNA(Val) + 25 tRNA(Asp) + 35 tRNA (Glu) + PAS_chr1-1_0392_peptide  (cytoplasm)

15266. r_PAS_chr1-1_0393_peptide_translation
   3818 H2O + 1909 ATP + 1909 GTP + 52 L-Tyrosyl-tRNA(Tyr) + 51 L-Alanyl-tRNA(Ala) + 43 L-Arginyl-tRNA(Arg) + 56 L-Asparaginyl-tRNA(Asn) + 13 L-Cysteinyl-tRNA(Cys) + 32 L-Glutaminyl-tRNA(Gln) + 49 Glycyl-tRNA(Gly) + 19 L-Histidyl-tRNA(His) + 65 L-Isoleucyl-tRNA(Ile) + 85 L-Leucyl-tRNA(Leu) + 55 L-Lysine-tRNA (Lys) + 24 L-Methionyl-tRNA (Met) + 62 L-Phenylalanyl-tRNA(Phe) + 40 L-Prolyl-tRNA(Pro) + 64 L-Seryl-tRNA(Ser) + 42 L-Threonyl-tRNA(Thr) + 13 L-Tryptophanyl-tRNA(Trp) + 66 L-Valyl-tRNA(Val) + 53 L-Aspartyl-tRNA(Asp) + 70 L-Glutamyl-tRNA(Glu) -> 3818 H+ + 3818 Phosphate + 1909 ADP + 1909 GDP + 52 tRNA(Tyr) + 51 tRNA(Ala) + 43 tRNA(Arg) + 56 tRNA(Asn) + 13 tRNA(Cys) + 32 tRNA(Gln) + 49 tRNA(Gly) + 19 tRNA(His) + 65 tRNA(Ile) + 85 tRNA(Leu) + 55 tRNA(Lys) + 24 tRNA(Met) + 62 tRNA(Phe) + 40 tRNA(Pro) + 64 tRNA(Ser) + 42 tRNA(Thr) + 13 tRNA(Trp) + 66 tRNA(Val) + 53 tRNA(Asp) + 70 tRNA (Glu) + PAS_chr1-1_0393_peptide  (cytoplasm)

15267. r_PAS_chr1-1_0394_peptide_translation
   2150 H2O + 1075 ATP + 1075 GTP + 18 L-Tyrosyl-tRNA(Tyr) + 31 L-Alanyl-tRNA(Ala) + 20 L-Arginyl-tRNA(Arg) + 28 L-Asparaginyl-tRNA(Asn) + 5 L-Cysteinyl-tRNA(Cys) + 22 L-Glutaminyl-tRNA(Gln) + 18 Glycyl-tRNA(Gly) + 7 L-Histidyl-tRNA(His) + 40 L-Isoleucyl-tRNA(Ile) + 63 L-Leucyl-tRNA(Leu) + 30 L-Lysine-tRNA (Lys) + 7 L-Methionyl-tRNA (Met) + 33 L-Phenylalanyl-tRNA(Phe) + 25 L-Prolyl-tRNA(Pro) + 54 L-Seryl-tRNA(Ser) + 38 L-Threonyl-tRNA(Thr) + 2 L-Tryptophanyl-tRNA(Trp) + 36 L-Valyl-tRNA(Val) + 34 L-Aspartyl-tRNA(Asp) + 26 L-Glutamyl-tRNA(Glu) -> 2150 H+ + 2150 Phosphate + 1075 ADP + 1075 GDP + 18 tRNA(Tyr) + 31 tRNA(Ala) + 20 tRNA(Arg) + 28 tRNA(Asn) + 5 tRNA(Cys) + 22 tRNA(Gln) + 18 tRNA(Gly) + 7 tRNA(His) + 40 tRNA(Ile) + 63 tRNA(Leu) + 30 tRNA(Lys) + 7 tRNA(Met) + 33 tRNA(Phe) + 25 tRNA(Pro) + 54 tRNA(Ser) + 38 tRNA(Thr) + 2 tRNA(Trp) + 36 tRNA(Val) + 34 tRNA(Asp) + 26 tRNA (Glu) + PAS_chr1-1_0394_peptide  (cytoplasm)

15268. r_PAS_chr1-1_0395_peptide_translation
   2634 H2O + 1317 ATP + 1317 GTP + 19 L-Tyrosyl-tRNA(Tyr) + 18 L-Alanyl-tRNA(Ala) + 18 L-Arginyl-tRNA(Arg) + 44 L-Asparaginyl-tRNA(Asn) + L-Cysteinyl-tRNA(Cys) + 14 L-Glutaminyl-tRNA(Gln) + 37 Glycyl-tRNA(Gly) + 19 L-Histidyl-tRNA(His) + 50 L-Isoleucyl-tRNA(Ile) + 60 L-Leucyl-tRNA(Leu) + 31 L-Lysine-tRNA (Lys) + 13 L-Methionyl-tRNA (Met) + 33 L-Phenylalanyl-tRNA(Phe) + 42 L-Prolyl-tRNA(Pro) + 59 L-Seryl-tRNA(Ser) + 39 L-Threonyl-tRNA(Thr) + 16 L-Tryptophanyl-tRNA(Trp) + 45 L-Valyl-tRNA(Val) + 53 L-Aspartyl-tRNA(Asp) + 47 L-Glutamyl-tRNA(Glu) -> 2634 H+ + 2634 Phosphate + 1317 ADP + 1317 GDP + 19 tRNA(Tyr) + 18 tRNA(Ala) + 18 tRNA(Arg) + 44 tRNA(Asn) + tRNA(Cys) + 14 tRNA(Gln) + 37 tRNA(Gly) + 19 tRNA(His) + 50 tRNA(Ile) + 60 tRNA(Leu) + 31 tRNA(Lys) + 13 tRNA(Met) + 33 tRNA(Phe) + 42 tRNA(Pro) + 59 tRNA(Ser) + 39 tRNA(Thr) + 16 tRNA(Trp) + 45 tRNA(Val) + 53 tRNA(Asp) + 47 tRNA (Glu) + PAS_chr1-1_0395_peptide  (cytoplasm)

15269. r_PAS_chr1-1_0397_peptide_translation
   1238 H2O + 619 ATP + 619 GTP + 16 L-Tyrosyl-tRNA(Tyr) + 10 L-Alanyl-tRNA(Ala) + 13 L-Arginyl-tRNA(Arg) + 11 L-Asparaginyl-tRNA(Asn) + 5 L-Cysteinyl-tRNA(Cys) + 14 L-Glutaminyl-tRNA(Gln) + 16 Glycyl-tRNA(Gly) + 13 L-Histidyl-tRNA(His) + 26 L-Isoleucyl-tRNA(Ile) + 28 L-Leucyl-tRNA(Leu) + 19 L-Lysine-tRNA (Lys) + 6 L-Methionyl-tRNA (Met) + 18 L-Phenylalanyl-tRNA(Phe) + 11 L-Prolyl-tRNA(Pro) + 21 L-Seryl-tRNA(Ser) + 14 L-Threonyl-tRNA(Thr) + 5 L-Tryptophanyl-tRNA(Trp) + 15 L-Valyl-tRNA(Val) + 28 L-Aspartyl-tRNA(Asp) + 20 L-Glutamyl-tRNA(Glu) -> 1238 H+ + 1238 Phosphate + 619 ADP + 619 GDP + 16 tRNA(Tyr) + 10 tRNA(Ala) + 13 tRNA(Arg) + 11 tRNA(Asn) + 5 tRNA(Cys) + 14 tRNA(Gln) + 16 tRNA(Gly) + 13 tRNA(His) + 26 tRNA(Ile) + 28 tRNA(Leu) + 19 tRNA(Lys) + 6 tRNA(Met) + 18 tRNA(Phe) + 11 tRNA(Pro) + 21 tRNA(Ser) + 14 tRNA(Thr) + 5 tRNA(Trp) + 15 tRNA(Val) + 28 tRNA(Asp) + 20 tRNA (Glu) + PAS_chr1-1_0397_peptide  (cytoplasm)